Ubiquinone and other terpenoid-quinone biosynthesis in Enterococcus faecium HF50104
Subsystem of AGORA2 Enterococcus faecium HF50104, a genome-scale metabolic model of Enterococcus faecium HF50104, version 2.01. It holds 19 reactions and 2 genes.

reaction | equation | compartment | EC | gene rule | PMID
ICHORS: isochorismate synthase | chorismate <=> Isochorismate | cytosol | 5.4.99.6 | - | -
2S6HCC: 2 succinyl 6 hydroxy 2 4 cyclohexadiene 1 carboxylate synthase | 2-Oxoglutarate + proton + Isochorismate <=> 2-Succinyl-6-hydroxy-2,4-cyclohexadiene-1-carboxylate + Carbon dioxide + Pyruvate | cytosol | 4.2.99.20, 2.2.1.9 | - | -
SUCBZS: O-succinylbenzoate-CoA synthase | 2-Succinyl-6-hydroxy-2,4-cyclohexadiene-1-carboxylate => Water + o-Succinylbenzoate | cytosol | 4.2.1.- | - | -
SUCBZL: o-succinylbenzoate-CoA ligase | ATP + Coenzyme A + o-Succinylbenzoate => AMP + Diphosphate + O-Succinylbenzoyl-CoA | cytosol | 6.2.1.26 | - | -
DHNAS: 1,4-dihydroxy-2-naphthoyl-CoA synthase | proton + O-Succinylbenzoyl-CoA => 1,4-Dihydroxy-2-naphthoyl-CoA + Water | cytosol | - | - | -
NCOAH: 1,4-dihydroxy-2-naphthoyl-CoA hydrolase | 1,4-Dihydroxy-2-naphthoyl-CoA + Water => Coenzyme A + 1,4-Dihydroxy-2-naphthoate + proton | cytosol | - | - | -
DHNAOT: 1,4-dihydroxy-2-naphthoate octaprenyltransferase | 1,4-Dihydroxy-2-naphthoate + all-trans-Octaprenyl diphosphate => 2-Demethylmenaquinone 8 + Carbon dioxide + proton + Diphosphate | cytosol | - | 1157480.3.502.peg | -
AMMQT8r: S-adenosylmethione:2-demthylmenaquinone methyltransferase (menaquinone 8) | 2-Demethylmenaquinone 8 + S-Adenosyl-L-methionine <=> S-Adenosyl-L-homocysteine + proton + Menaquinone 8 | cytosol | - | - | -
AMMQT72: S-adenosylmethione,2-demthylmenaquinone methyltransferase (menaquinone 7) | S-Adenosyl-L-homocysteine + Menaquinol 7 + Nicotinamide adenine dinucleotide phosphate => 2-Demethylmenaquinone 7 + S-Adenosyl-L-methionine + Nicotinamide adenine dinucleotide phosphate - reduced | cytosol | - | - | -
DHNAOT7: 1,4-dihydroxy-2-naphthoate polyprenyltransferase | 2-Demethylmenaquinone 7 + Carbon dioxide + Nicotinamide adenine dinucleotide - reduced + Diphosphate => 1,4-Dihydroxy-2-naphthoate + all-trans-Heptaprenyl diphosphate + Nicotinamide adenine dinucleotide | cytosol | 2.5.1.74 | - | -
DHNAOT4: 1,4-dihydroxy-2-naphthoate octaprenyltransferase | 1,4-Dihydroxy-2-naphthoate + proton + all-trans-Octaprenyl diphosphate => 2-Demethylmenaquinol 8 + Carbon dioxide + Diphosphate | cytosol | 2.5.1.74 | - | -
AMMQLT8: S-adenosylmethione:2-demthylmenaquinole methyltransferase (menaquinone 8) | 2-Demethylmenaquinol 8 + S-Adenosyl-L-methionine => S-Adenosyl-L-homocysteine + proton + Menaquinol 8 | cytosol | 2.1.1.163 | - | -
DMQMT: 3-Dimethylubiquinonol 3-methyltransferase | 2-Octaprenyl-3-methyl-5-hydroxy-6-methoxy-1,4-benzoquinol + S-Adenosyl-L-methionine => S-Adenosyl-L-homocysteine + proton + Ubiquinol-8 | cytosol | 2.1.1.64 | - | -
OMBZLM: 2-Octaprenyl-6-methoxy-benzoquinol methylase | 2-Octaprenyl-6-methoxy-1,4-benzoquinol + S-Adenosyl-L-methionine => 2-Octaprenyl-3-methyl-6-methoxy- 1,4-benzoquinol + S-Adenosyl-L-homocysteine + proton | cytosol | 2.1.1.201 | - | -
OMMBLHX3: 2-Octaprenyl-3-methyl-6-methoxy-1,4-benzoquinol hydroxylase (anaerobic) | 2-Octaprenyl-3-methyl-6-methoxy- 1,4-benzoquinol + 2 ATP + 3 Water + Nicotinamide adenine dinucleotide => 2-Octaprenyl-3-methyl-5-hydroxy-6-methoxy-1,4-benzoquinol + 2 ADP + 3 proton + Nicotinamide adenine dinucleotide - reduced + 2 hydrogenphosphate | cytosol | 1.14.13.- | - | -
NPHS: naphthoate synthase | O-Succinylbenzoyl-CoA => Coenzyme A + 1,4-Dihydroxy-2-naphthoate | cytosol | 4.1.3.36 | - | -
OMPHHX3: 2-octaprenyl-6-methoxyphenol hydroxylase (anaerobic) | 2-Octaprenyl-6-methoxyphenol + 2 ATP + 3 Water + Nicotinamide adenine dinucleotide => 2-Octaprenyl-6-methoxy-1,4-benzoquinol + 2 ADP + 3 proton + Nicotinamide adenine dinucleotide - reduced + 2 hydrogenphosphate | cytosol | 1.14.13.- | - | -
OPHBDC: Octaprenyl-hydroxybenzoate decarboxylase | 3-Octaprenyl-4-hydroxybenzoate + proton => 2-Octaprenylphenol + Carbon dioxide | cytosol | 4.1.1.- | 1157480.3.409_6.peg | -
OPHHX3: 2-Octaprenylphenol hydroxylase (anaerobic) | 2-Octaprenylphenol + 2 ATP + 3 Water + Nicotinamide adenine dinucleotide => 2-Octaprenyl-6-hydroxyphenol + 2 ADP + 3 proton + Nicotinamide adenine dinucleotide - reduced + 2 hydrogenphosphate | cytosol | - | - | -